L-serine biosynthesis I in an organism or community that the file does not name
Subsystem of ecoli_k12 (kshitijtandon/fisabio-gapseq-workshop), a genome-scale metabolic model of an organism or community that the file does not name. It holds 5 reactions and 3 genes.

1. O-phospho-L-serine phosphohydrolase, EC 3.1.3.3
   H2O + phosphoserine → Phosphate + L-Serine  (cytosol)
   Genes: NP_418805.1

2. 3-Phospho-D-glycerate:NAD+ 2-oxidoreductase, EC 1.1.1.95
   NAD + 3-Phosphoglycerate ⇌ H+ + NADH + 3-Phosphonooxypyruvate  (cytosol)
   Genes: NP_417388.1

3. 3-Phosphoserine:2-oxoglutarate aminotransferase, EC 2.6.1.52
   2-Oxoglutarate + phosphoserine ⇌ L-Glutamate + 3-Phosphonooxypyruvate  (cytosol)
   Genes: NP_415427.1

4. O-Phospho-4-hydroxy-L-threonine:2-oxoglutarate aminotransferase, EC 2.6.1.52
   2-Oxoglutarate + 4-(Phosphonooxy)-threonine ⇌ L-Glutamate + 2-Oxo-3-hydroxy-4-phosphobutanoate  (cytosol)
   Genes: NP_415427.1

5. D-O-Phosphoserine phosphohydrolase, EC 3.1.3.3
   H2O + D-O-Phosphoserine → Phosphate + D-Serine  (cytosol)
   Genes: NP_418805.1